Path2Models BMID000000140655: Lysine degradation
Organism: Synechococcus sp. (strain CC9311)
3 reactions and 5 genes.
The model assigns no subsystems; reactions are grouped by the KEGG pathway of their KEGG reaction, so a group may be only a fragment of its pathway. Arrows are two-way because the pipeline did not curate directions.

1. R04313, EC 3.4.-.-
   2 H2O + Protein N6,N6,N6-trimethyl-L-lysine <=> N(6),N(6),N(6)-trimethyl-L-lysine + 2 protein polypeptide chain  (intracellular)
   Genes: sync_2474
   KEGG R04313

2. L-lysine carboxy-lyase (cadaverine-forming), EC 4.1.1.18
   H(+) + L-lysinium(1+) <=> CO(2) + cadaverine  (intracellular)
   Genes: sync_1022 or MetaCyc_GIVP_1022_MONOMER
   KEGG R00462

3. 4-Trimethylammoniobutanal:NAD+ 1-oxidoreductase, EC 1.2.1.3, 1.2.1.47
   H2O + NAD(+) + 4-trimethylammoniobutanal <=> 2 H(+) + NADH(2-) + 4-(trimethylammonio)butanoate  (intracellular)
   Genes: sync_0566 or sync_2080
   KEGG R03283